iCN718 strain model 470.2671: Propanoate metabolism
Organism: Acinetobacter baumannii strain 470.2671
10 reactions and 23 genes.

- 3-Hydroxypropionyl-CoA ⇌ H2O + Propenoyl-CoA in the cytosol. 3-Hydroxypropionyl-CoA hydro-lyase (EC 4.2.1.116, 4.2.1.17), encoded by ABAYE0482 or ABAYE0915 or ABAYE2065 or ABAYE2290 or ABAYE2304 or ABAYE2311 or ABAYE2369 or ABAYE2370 or ABAYE2852 or ABAYE3186 or ABAYE3763 or ABAYE3764 or ABAYE3470.
- FAD + Propanoyl-CoA ⇌ FADH2 + Propenoyl-CoA in the cytosol. PPDH, encoded by ABAYE1296 or ABAYE3768.
- 2-Oxobutanoate + CoA ⇌ Formate + 2 Propanoyl-CoA in the cytosol. FACT, no gene assigned.
- Phosphate + Propanoyl-CoA ⇌ CoA + Propanoyl phosphate in the cytosol. Phosphate acetyltransferase (EC 2.3.1.222, 2.3.1.8), encoded by ABAYE1138 or ABAYE3283.
- ADP C10H12N5O10P2 + Propanoyl phosphate ⇌ ATP C10H12N5O13P3 + Propionate (n-C3:0) in the cytosol. Propionate kinase (EC 2.7.2.15), encoded by ABAYE3282.
- ATP C10H12N5O13P3 + Propionate (n-C3:0) ⇌ Propionyladenylate + Diphosphate in the cytosol. APAT_1, encoded by ABAYE0179 or ABAYE1413 or ABAYE3766.
- CoA + Propionyladenylate ⇌ AMP C10H12N5O7P + H+ + Propanoyl-CoA in the cytosol. PACPT_1, encoded by ABAYE0179 or ABAYE1413 or ABAYE3766.
- H2O + Oxaloacetate + Propanoyl-CoA → 2-Methylcitrate + CoA + H+ in the cytosol. 2-methylcitrate synthase (EC 2.3.3.5), encoded by ABAYE3792.
- ATP C10H12N5O13P3 + Bicarbonate + Propanoyl-CoA ⇌ ADP C10H12N5O10P2 + H+ + (S)-Methylmalonyl-CoA + Phosphate in the cytosol. Propionyl-CoA carboxylase (EC 6.4.1.3), encoded by ABAYE0480.
- CoA + (S)-Methylmalonate semialdehyde + NAD+ → CO2 + NADH + Propanoyl-CoA in the cytosol. (S)-Methylmalonate semialdehyde:NAD+ oxidoreductase (CoA-propanoylating) (EC 1.2.1.27), encoded by ABAYE1296 or ABAYE3768.

Genes: ABAYE0482, ABAYE0915, ABAYE2065, ABAYE2290, ABAYE2304, ABAYE2311, ABAYE2369, ABAYE2370, ABAYE2852, ABAYE3186, ABAYE3763, ABAYE3764, ABAYE3470, ABAYE3282, ABAYE1138, ABAYE3283, ABAYE3792, ABAYE0480, ABAYE1296, ABAYE3768, ABAYE0179, ABAYE1413, ABAYE3766